Cardiolipin Biosynthesis CL(18:4(6Z,9Z,12Z,15Z)/18:2(9Z,12Z)/18:2(9Z,12Z)/18:0) (SMP0660483)

Organism: Rattus norvegicus
Category: Metabolite Pathway / Metabolic
Propagated by homology from SMP0219899

Summary:
Cardiolipin (CL) is an important component of the inner mitochondrial membrane where it constitutes about 20% of the total lipid composition. It is essential for the optimal function of numerous enzymes that are involved in mitochondrial energy metabolism (Wikipedia). Cardiolipin biosynthesis occurs mainly in the mitochondria, but there also exists an alternative synthesis route for CDP-diacylglycerol that takes place in the endoplasmic reticulum. This second route may supplement this pathway. All membrane-localized enzymes are coloured dark green in the image. First, dihydroxyacetone phosphate (or glycerone phosphate) from glycolysis is used by the cytosolic enzyme glycerol-3-phosphate dehydrogenase [NAD(+)] to synthesize sn-glycerol 3-phosphate. Second, the mitochondrial outer membrane enzyme glycerol-3-phosphate acyltransferase esterifies an acyl-group to the sn-1 position of sn-glycerol 3-phosphate to form 1-acyl-sn-glycerol 3-phosphate (lysophosphatidic acid or LPA). Third, the enzyme 1-acyl-sn-glycerol-3-phosphate acyltransferase converts LPA into phosphatidic acid (PA or 1,2-diacyl-sn-glycerol 3-phosphate) by esterifying an acyl-group to the sn-2 position of the glycerol backbone. PA is then transferred to the inner mitochondrial membrane to continue cardiolipin synthesis. Fourth, magnesium-dependent phosphatidate cytidylyltransferase catalyzes the conversion of PA into CDP-diacylglycerol. Fifth, CDP-diacylglycerol--glycerol-3-phosphate 3-phosphatidyltransferase synthesizes phosphatidylglycerophosphate (PGP). Sixth, phosphatidylglycerophosphatase and protein-tyrosine phosphatase dephosphorylates PGP to form phosphatidylglycerol (PG). Last, cardiolipin synthase catalyzes the synthesis of cardiolipin by transferring a phosphatidyl group from a second CDP-diacylglycerol to PG. It requires a divalent metal cation cofactor.

References:
PMID 15057822, PMID 22673903, PMID 15489334, PMID 15632090